A KEGG organism pathway
Organism: Lactobacillus helveticus H9 (Prokaryotes > Bacteria > Bacilli > Lactobacillus)
The steps and any description are KEGG's general ones. This genome's genes are matched to them by orthology.

## Reaction sequence 1 (genes listed for only part of it)
Step 1: IMP => Xanthosine 5'-phosphate. IMP + NAD+ + H2O <=> Xanthosine 5'-phosphate + NADH + H+ (R01130, EC 1.1.1.205). Catalysed by IMP dehydrogenase: LBH_0169.
Step 2: Xanthosine 5'-phosphate => GMP. ATP + Xanthosine 5'-phosphate + Ammonia <=> AMP + Diphosphate + GMP (R01230, EC 6.3.5.2). Catalysed by GMP synthase (glutamine-hydrolysing): guaA (LBH_0208). Alternatively: ATP + Xanthosine 5'-phosphate + L-Glutamine + H2O <=> AMP + Diphosphate + GMP + L-Glutamate (R01231, EC 6.3.5.2). Catalysed by GMP synthase (glutamine-hydrolysing): guaA.
Step 3: GMP <=> GDP. ATP + GMP <=> ADP + GDP (R00332, EC 2.7.4.8). Catalysed by guanylate kinase: gmk (LBH_1167), LBH_1527.
Step 4: GDP <=> GTP. Reaction R00330. No gene is listed for this step.

## Reaction sequence 2 (genes listed for only part of it)
Step 1: IMP => N6-(1,2-Dicarboxyethyl)-AMP. GTP + IMP + L-Aspartate <=> GDP + Orthophosphate + N6-(1,2-Dicarboxyethyl)-AMP (R01135, EC 6.3.4.4). Catalysed by adenylosuccinate synthase: LBH_1676.
Step 2: N6-(1,2-Dicarboxyethyl)-AMP => AMP. N6-(1,2-Dicarboxyethyl)-AMP <=> Fumarate + AMP (R01083, EC 4.3.2.2). Catalysed by adenylosuccinate lyase: LBH_1675.
Step 3: AMP <=> ADP. ATP + AMP <=> 2 ADP (R00127, EC 2.7.4.3). Catalysed by adenylate kinase: adk (LBH_0265).
Step 4: ADP <=> ATP. Reaction R00331. No gene is listed for this step.

## Reaction sequence 3 (genes listed for only part of it)
Step 1: UMP <=> UDP. ATP + UMP <=> ADP + UDP (R00158, EC 2.7.4.22). Catalysed by uridylate kinase: pyrH (LBH_1115).
Step 2: UDP <=> UTP. Reaction R00156. No gene is listed for this step.
Step 3: UTP => CTP. ATP + UTP + Ammonia <=> ADP + Orthophosphate + CTP (R00571, EC 6.3.4.2). Catalysed by CTP synthase: pyrG (LBH_0196). Alternatively: ATP + UTP + L-Glutamine + H2O <=> ADP + Orthophosphate + CTP + L-Glutamate (R00573, EC 6.3.4.2). Catalysed by CTP synthase: pyrG.
Step 4: CTP <=> CDP. Reaction R00570. No gene is listed for this step.

## Reaction sequence 4 (genes listed for only part of it)
Step 1: UDP <=> dUDP. Reaction R02018. No gene is listed for this step.
Step 2: dUDP <=> dUTP. Reaction R02331. No gene is listed for this step.
Step 3: dUTP => dUMP. dUTP + H2O <=> dUMP + Diphosphate (R02100, EC 3.6.1.23). Catalysed by dUTP diphosphatase: LBH_0292.
Step 4: dUMP => dTMP. dUMP + 5,10-Methylenetetrahydrofolate <=> Dihydrofolate + dTMP (R02101, EC 2.1.1.45). Catalysed by thymidylate synthase: thyA (LBH_0787).
Step 5: dTMP => dTDP. ATP + dTMP <=> ADP + dTDP (R02094, EC 2.7.4.9). Catalysed by dTMP kinase: tmk (LBH_0325).
Step 6: dTDP <=> dTTP. Reaction R02093. No gene is listed for this step.

## Further reactions
* IMP => Inosine. IMP + H2O <=> Inosine + Orthophosphate (R01126, EC 3.1.3.5). Catalysed by 5'-nucleotidase: LBH_0947.
* AMP => Adenosine. AMP + H2O <=> Adenosine + Orthophosphate (R00183, EC 3.1.3.5). Catalysed by 5'-nucleotidase: LBH_0947.
* Adenosine => Inosine. Adenosine + H2O <=> Inosine + Ammonia (R01560, EC 3.5.4.4). Catalysed by adenosine deaminase: LBH_1480.
* GMP => Guanosine. GMP + H2O <=> Guanosine + Orthophosphate (R01227, EC 3.1.3.5). Catalysed by 5'-nucleotidase: LBH_0947.
* Adenine <=> AMP. AMP + Diphosphate <=> Adenine + 5-Phospho-alpha-D-ribose 1-diphosphate (R00190, EC 2.4.2.7). Catalysed by adenine phosphoribosyltransferase: LBH_1091.
* Hypoxanthine => IMP. IMP + Diphosphate <=> Hypoxanthine + 5-Phospho-alpha-D-ribose 1-diphosphate (R01132, EC 2.4.2.8). Catalysed by hypoxanthine phosphoribosyltransferase: LBH_0517, LBH_0956.
* GMP => IMP. IMP + Ammonia + NADP+ <=> GMP + NADPH + H+ (R01134, EC 1.7.1.7). Catalysed by GMP reductase: LBH_1677.
* Deoxyguanosine => dGMP. ATP + Deoxyguanosine <=> ADP + dGMP (R01967, EC 2.7.1.113). Catalysed by deoxyguanosine kinase: LBH_1730.
* dGMP => Deoxyguanosine. dGMP + H2O <=> Deoxyguanosine + Orthophosphate (R01968, EC 3.1.3.5). Catalysed by 5'-nucleotidase: LBH_0947.
* Guanine => GMP. GMP + Diphosphate <=> Guanine + 5-Phospho-alpha-D-ribose 1-diphosphate (R01229, EC 2.4.2.22, 2.4.2.8). Catalysed by hypoxanthine phosphoribosyltransferase: LBH_0517, LBH_0956; xanthine phosphoribosyltransferase: LBH_0203.
* dGMP <=> dGDP. ATP + dGMP <=> ADP + dGDP (R02090, EC 2.7.4.8). Catalysed by guanylate kinase: gmk, LBH_1527.
* Uracil => UMP. UMP + Diphosphate <=> Uracil + 5-Phospho-alpha-D-ribose 1-diphosphate (R00966, EC 2.4.2.9). Catalysed by uracil phosphoribosyltransferase: upp (LBH_0656); pyrimidine operon attenuation protein / uracil phosphoribosyltransferase: LBH_0467, LBH_1216.
* UMP => Uridine. UMP + H2O <=> Uridine + Orthophosphate (R00963, EC 3.1.3.5). Catalysed by 5'-nucleotidase: LBH_0947.
* CMP => Cytidine. CMP + H2O <=> Cytidine + Orthophosphate (R00511, EC 3.1.3.5). Catalysed by 5'-nucleotidase: LBH_0947.
* CMP <=> CDP. ATP + CMP <=> ADP + CDP (R00512, EC 2.7.4.25). Catalysed by CMP/dCMP kinase: LBH_0868.
* Cytidine => Uridine. Cytidine + H2O <=> Uridine + Ammonia (R01878, EC 3.5.4.5). Catalysed by cytidine deaminase: LBH_0916.
* dCMP => dUMP. dCMP + H2O <=> dUMP + Ammonia (R01663, EC 3.5.4.12). Catalysed by dCMP deaminase: LBH_0176.
* dUMP => dUDP. ATP + dUMP <=> ADP + dUDP (R02098, EC 2.7.4.9). Catalysed by dTMP kinase: tmk.
* dUMP => Deoxyuridine. dUMP + H2O <=> Deoxyuridine + Orthophosphate (R02102, EC 3.1.3.5). Catalysed by 5'-nucleotidase: LBH_0947.
* Deoxyuridine => dUMP. ATP + Deoxyuridine <=> ADP + dUMP (R02099, EC 2.7.1.21). Catalysed by thymidine kinase: LBH_0652.
* dCMP => Deoxycytidine. dCMP + H2O <=> Deoxycytidine + Orthophosphate (R01664, EC 3.1.3.5). Catalysed by 5'-nucleotidase: LBH_0947.
* dCMP <=> dCDP. ATP + dCMP <=> ADP + dCDP (R01665, EC 2.7.4.25). Catalysed by CMP/dCMP kinase: LBH_0868.
* Deoxycytidine => Deoxyuridine. Deoxycytidine + H2O <=> Deoxyuridine + Ammonia (R02485, EC 3.5.4.5). Catalysed by cytidine deaminase: LBH_0916.
* dTMP => Thymidine. dTMP + H2O <=> Thymidine + Orthophosphate (R01569, EC 3.1.3.5). Catalysed by 5'-nucleotidase: LBH_0947.
* Thymidine => dTMP. ATP + Thymidine <=> ADP + dTMP (R01567, EC 2.7.1.21). Catalysed by thymidine kinase: LBH_0652.
* Xanthine => Xanthosine 5'-phosphate. Xanthosine 5'-phosphate + Diphosphate <=> Xanthine + 5-Phospho-alpha-D-ribose 1-diphosphate (R02142, EC 2.4.2.22, 2.4.2.8). Catalysed by hypoxanthine phosphoribosyltransferase: LBH_0517, LBH_0956; xanthine phosphoribosyltransferase: LBH_0203.
* Xanthosine 5'-phosphate => Xanthosine. Xanthosine 5'-phosphate + H2O <=> Xanthosine + Orthophosphate (R02719, EC 3.1.3.5). Catalysed by 5'-nucleotidase: LBH_0947.
* ATP => dATP. dATP + Thioredoxin disulfide + H2O <=> ATP + Thioredoxin (R02014, EC 1.17.4.2). Catalysed by ribonucleoside-triphosphate reductase (thioredoxin): LBH_0034.
* ATP => dATP. ATP + Formate <=> dATP + CO2 + H2O (R11634, EC 1.1.98.6). Catalysed by ribonucleoside-triphosphate reductase (formate): LBH_0139.
* GTP => dGTP. dGTP + Thioredoxin disulfide + H2O <=> GTP + Thioredoxin (R02020, EC 1.17.4.2). Catalysed by ribonucleoside-triphosphate reductase (thioredoxin): LBH_0034.
* GTP => dGTP. GTP + Formate <=> dGTP + CO2 + H2O (R11633, EC 1.1.98.6). Catalysed by ribonucleoside-triphosphate reductase (formate): LBH_0139.
* UTP => dUTP. dUTP + Thioredoxin disulfide + H2O <=> UTP + Thioredoxin (R02023, EC 1.17.4.2). Catalysed by ribonucleoside-triphosphate reductase (thioredoxin): LBH_0034.
* UTP => dUTP. UTP + Formate <=> dUTP + CO2 + H2O (R11635, EC 1.1.98.6). Catalysed by ribonucleoside-triphosphate reductase (formate): LBH_0139.
* CTP => dCTP. dCTP + Thioredoxin disulfide + H2O <=> CTP + Thioredoxin (R02022, EC 1.17.4.2). Catalysed by ribonucleoside-triphosphate reductase (thioredoxin): LBH_0034.
* CTP => dCTP. CTP + Formate <=> dCTP + CO2 + H2O (R11636, EC 1.1.98.6). Catalysed by ribonucleoside-triphosphate reductase (formate): LBH_0139.
* XTP => Xanthosine 5'-phosphate. XTP + H2O <=> Xanthosine 5'-phosphate + Diphosphate (R02720, EC 3.6.1.66). Catalysed by XTP/dITP diphosphohydrolase: LBH_0369.
* dITP => 2'-Deoxyinosine 5'-phosphate. dITP + H2O <=> 2'-Deoxyinosine 5'-phosphate + Diphosphate (R03531, EC 3.6.1.66). Catalysed by XTP/dITP diphosphohydrolase: LBH_0369.
* 2'-Deoxyinosine 5'-phosphate => Deoxyinosine. 2'-Deoxyinosine 5'-phosphate + H2O <=> Deoxyinosine + Orthophosphate (R12958, EC 3.1.3.5). Catalysed by 5'-nucleotidase: LBH_0947.
* dAMP <=> dADP. ATP + dAMP <=> ADP + dADP (R01547, EC 2.7.4.3). Catalysed by adenylate kinase: adk.
* dAMP => Deoxyadenosine. dAMP + H2O <=> Deoxyadenosine + Orthophosphate (R02088, EC 3.1.3.5). Catalysed by 5'-nucleotidase: LBH_0947.
* Deoxyadenosine => dAMP. ATP + Deoxyadenosine <=> ADP + dAMP (R02089, EC 2.7.1.76). Catalysed by deoxyadenosine kinase: LBH_1729.
* Deoxyadenosine => Deoxyinosine. Deoxyadenosine + H2O <=> Deoxyinosine + Ammonia (R02556, EC 3.5.4.4). Catalysed by adenosine deaminase: LBH_1480.

The pathway described above: Nucleotide metabolism - Lactobacillus helveticus H9
KEGG pathway lhh01232
Class: Pathway map
